A KEGG organism pathway
Organism: Bdellovibrio sp. KM01 (Prokaryotes > Bacteria > Bdellovibrionota > Bdellovibrio)
Genes are placed on KEGG's reference pathway by orthology. The organism may not use every step.

## Reaction sequence 1
Step 1: L-Glutamate => L-Glutamyl 5-phosphate. ATP + L-Glutamate <=> ADP + L-Glutamyl 5-phosphate (R00239, EC 2.7.2.11). Catalysed by glutamate 5-kinase: proB (HW988_11165).
Step 2: L-Glutamyl 5-phosphate => L-Glutamate 5-semialdehyde. L-Glutamate 5-semialdehyde + Orthophosphate + NADP+ <=> L-Glutamyl 5-phosphate + NADPH + H+ (R03313, EC 1.2.1.41). Catalysed by glutamate-5-semialdehyde dehydrogenase: HW988_11170.
Step 3: L-Glutamate 5-semialdehyde <=> (S)-1-Pyrroline-5-carboxylate. L-Glutamate 5-semialdehyde <=> (S)-1-Pyrroline-5-carboxylate + H2O (R03314). Non-enzymatic.
Step 4: (S)-1-Pyrroline-5-carboxylate <=> L-Proline. L-Proline + NADP+ <=> (S)-1-Pyrroline-5-carboxylate + NADPH + H+ (R01251, EC 1.5.1.2). Catalysed by pyrroline-5-carboxylate reductase: HW988_02175.

## Reaction sequence 2
Step 1: L-Proline => (S)-1-Pyrroline-5-carboxylate. L-Proline + Quinone <=> (S)-1-Pyrroline-5-carboxylate + Hydroquinone (R01253, EC 1.5.5.2). Catalysed by RHH-type transcriptional regulator, proline utilization regulon repressor / proline dehydrogenase / delta 1-pyrroline-5-carboxylate dehydrogenase: pruA (HW988_13105).
Step 2: (S)-1-Pyrroline-5-carboxylate <=> L-Glutamate 5-semialdehyde. L-Glutamate 5-semialdehyde <=> (S)-1-Pyrroline-5-carboxylate + H2O (R03314). Non-enzymatic.
Step 3: L-Glutamate 5-semialdehyde => L-Glutamate. L-Glutamate 5-semialdehyde + NADP+ + H2O <=> L-Glutamate + NADPH + H+ (R13148, EC 1.2.1.88). Catalysed by RHH-type transcriptional regulator, proline utilization regulon repressor / proline dehydrogenase / delta 1-pyrroline-5-carboxylate dehydrogenase: pruA.

## Reaction sequence 3 (genes listed for only part of it)
Step 1: L-Arginine => Agmatine. L-Arginine <=> Agmatine + CO2 (R00566, EC 4.1.1.19). Catalysed by arginine decarboxylase: speA (HW988_01810).
Step 2: Agmatine => Putrescine. Agmatine + H2O <=> Putrescine + Urea (R01157, EC 3.5.3.11). Catalysed by agmatinase: HW988_01780.
Step 3: New starting compound: S-Adenosyl-L-methionine => S-Adenosylmethioninamine. Reaction R00178. No gene is listed for this step.
Step 4: S-Adenosylmethioninamine + Putrescine => Spermidine. S-Adenosylmethioninamine + Putrescine <=> 5'-Methylthioadenosine + Spermidine (R01920, EC 2.5.1.16). Catalysed by spermidine synthase: HW988_00425, HW988_08195, speE (HW988_17525).

## Further reactions
L-Arginine => N2-Succinyl-L-arginine. Succinyl-CoA + L-Arginine <=> CoA + N2-Succinyl-L-arginine (R00832, EC 2.3.1.109). Catalysed by arginine N-succinyltransferase: HW988_00705.
N-Succinyl-L-glutamate 5-semialdehyde => N-Succinyl-L-glutamate. N-Succinyl-L-glutamate 5-semialdehyde + NAD+ + H2O <=> N-Succinyl-L-glutamate + NADH + H+ (R05049, EC 1.2.1.71). Catalysed by succinylglutamic semialdehyde dehydrogenase: HW988_00710.
N4-Acetylaminobutanal => 4-Acetamidobutanoate. N4-Acetylaminobutanal + NAD+ + H2O <=> 4-Acetamidobutanoate + NADH + H+ (R05050, EC 1.2.1.3). Catalysed by aldehyde dehydrogenase (NAD+): HW988_11275.
(S)-1-Pyrroline-5-carboxylate <=> L-Proline. L-Proline + NAD+ <=> (S)-1-Pyrroline-5-carboxylate + NADH + H+ (R01248, EC 1.5.1.2). Catalysed by pyrroline-5-carboxylate reductase: HW988_02175.
4-Aminobutyraldehyde => 4-Aminobutanoate. 4-Aminobutyraldehyde + NADP+ + H2O <=> 4-Aminobutanoate + NADPH + H+ (R01986, EC 1.2.1.3). Catalysed by aldehyde dehydrogenase (NAD+): HW988_11275.
4-Aminobutyraldehyde => 4-Aminobutanoate. 4-Aminobutyraldehyde + NAD+ + H2O <=> 4-Aminobutanoate + NADH + H+ (R02549, EC 1.2.1.3). Catalysed by aldehyde dehydrogenase (NAD+): HW988_11275.
N-Methylhydantoin <=> N-Carbamoylsarcosine. ATP + N-Methylhydantoin + 2 H2O <=> ADP + Orthophosphate + N-Carbamoylsarcosine (R03187, EC 3.5.2.14). Catalysed by N-methylhydantoinase B: HW988_14015.
L-Glutamate 5-semialdehyde => L-Glutamate. L-Glutamate 5-semialdehyde + NAD+ + H2O <=> L-Glutamate + NADH + H+ (R00245, EC 1.2.1.88). Catalysed by RHH-type transcriptional regulator, proline utilization regulon repressor / proline dehydrogenase / delta 1-pyrroline-5-carboxylate dehydrogenase: pruA.
(S)-1-Pyrroline-5-carboxylate => L-Glutamate. (S)-1-Pyrroline-5-carboxylate + NAD+ + 2 H2O <=> L-Glutamate + NADH + H+ (R00707, EC 1.2.1.88). Catalysed by RHH-type transcriptional regulator, proline utilization regulon repressor / proline dehydrogenase / delta 1-pyrroline-5-carboxylate dehydrogenase: pruA.
L-1-Pyrroline-3-hydroxy-5-carboxylate => Hydroxyproline. Hydroxyproline + NAD+ <=> L-1-Pyrroline-3-hydroxy-5-carboxylate + NADH + H+ (R03291, EC 1.5.1.2). Catalysed by pyrroline-5-carboxylate reductase: HW988_02175.
L-1-Pyrroline-3-hydroxy-5-carboxylate => Hydroxyproline. Hydroxyproline + NADP+ <=> L-1-Pyrroline-3-hydroxy-5-carboxylate + NADPH + H+ (R03293, EC 1.5.1.2). Catalysed by pyrroline-5-carboxylate reductase: HW988_02175.
L-4-Hydroxyglutamate semialdehyde => L-erythro-4-Hydroxyglutamate. L-erythro-4-Hydroxyglutamate + NADH + H+ <=> L-4-Hydroxyglutamate semialdehyde + NAD+ + H2O (R05051, EC 1.2.1.88). Catalysed by RHH-type transcriptional regulator, proline utilization regulon repressor / proline dehydrogenase / delta 1-pyrroline-5-carboxylate dehydrogenase: pruA.
L-erythro-4-Hydroxyglutamate => (4R)-4-Hydroxy-2-oxoglutarate. L-erythro-4-Hydroxyglutamate + 2-Oxoglutarate <=> (4R)-4-Hydroxy-2-oxoglutarate + L-Glutamate (R05052, EC 2.6.1.1). Catalysed by aspartate aminotransferase: HW988_02805.
L-1-Pyrroline-3-hydroxy-5-carboxylate => L-erythro-4-Hydroxyglutamate. L-1-Pyrroline-3-hydroxy-5-carboxylate + NAD+ + 2 H2O <=> L-erythro-4-Hydroxyglutamate + NADH + H+ (R04444, EC 1.2.1.88). Catalysed by RHH-type transcriptional regulator, proline utilization regulon repressor / proline dehydrogenase / delta 1-pyrroline-5-carboxylate dehydrogenase: pruA.
L-1-Pyrroline-3-hydroxy-5-carboxylate => L-erythro-4-Hydroxyglutamate. L-1-Pyrroline-3-hydroxy-5-carboxylate + NADP+ + 2 H2O <=> L-erythro-4-Hydroxyglutamate + NADPH + H+ (R04445, EC 1.2.1.88). Catalysed by RHH-type transcriptional regulator, proline utilization regulon repressor / proline dehydrogenase / delta 1-pyrroline-5-carboxylate dehydrogenase: pruA.
Peptide => L-Proline. Peptide + H2O <=> L-Proline + Peptide (R00135, EC 3.4.11.5). Catalysed by proline iminopeptidase: pip (HW988_17065).

The pathway described above: Arginine and proline metabolism - Bdellovibrio sp. KM01
KEGG pathway bdk00330
Class: Metabolism > Amino acid metabolism

## Modules complete in this genome
Proline biosynthesis, glutamate => proline (M00015)
Proline degradation, proline => glutamate (M00970)
